One subsystem of iYL1228 strain model KP12782, a genome-scale metabolic model of Klebsiella pneumoniae strain KP12782: 37 reactions and 72 genes.

1. ATP synthase (four protons for one ATP) (periplasm), EC 3.6.3.14
   ADP C10H12N5O10P2 [cytosol] + 4 H+ [periplasm] + Phosphate [cytosol] <=> ATP C10H12N5O13P3 [cytosol] + H2O [cytosol] + 3 H+ [cytosol]
   Genes: (atpF and atpD and atpI and atpA and atpB and atpG and atpE and atpH and atpC) or (atpF and atpD and atpA and atpB and atpG and atpE and atpH and atpC)

2. Cytochrome oxidase bd (ubiquinol-8: 2 protons) (periplasm)
   2 H+ [cytosol] + 0.5 O2 [cytosol] + Ubiquinol-8 [cytosol] => H2O [cytosol] + 2 H+ [periplasm] + Ubiquinone-8 [cytosol]
   Genes: cydB and cydA

3. Cytochrome oxidase bo3 (ubiquinol-8: 4 protons) (periplasm)
   4 H+ [cytosol] + 0.5 O2 [cytosol] + Ubiquinol-8 [cytosol] => H2O [cytosol] + 4 H+ [periplasm] + Ubiquinone-8 [cytosol]
   Genes: cyoD and cyoA and cyoC and cyoB

4. Formate dehydrogenase (quinone-8) (periplasm), EC 1.2.2.1
   Formate [periplasm] + 2 H+ [cytosol] + Ubiquinone-8 [cytosol] => CO2 [cytosol] + H+ [periplasm] + Ubiquinol-8 [cytosol]
   Genes: (fdnI and fdnG and fdnH) or (fdoG and fdoI and fdoH)

5. Glycerol-3-phosphate dehydrogenase (ubiquinone-8)
   Glycerol 3-phosphate + Ubiquinone-8 => Dihydroxyacetone phosphate + Ubiquinol-8  (cytosol)
   Genes: glpD or (glpB and glpA and glpC)

6. Glucose dehydrogenase (ubiquinone-8 as acceptor) (periplasm)
   D-Glucose [periplasm] + H2O [periplasm] + Ubiquinone-8 [cytosol] => D-Gluconate [periplasm] + H+ [periplasm] + Ubiquinol-8 [cytosol]
   Genes: gcd or yliI

7. Hydrogenase (ubiquinone-8: 2 protons) (periplasm)
   Hydrogen [cytosol] + 2 H+ [cytosol] + Ubiquinone-8 [cytosol] => 2 H+ [periplasm] + Ubiquinol-8 [cytosol]
   Genes: hycG and hycE and hycD and hycF and hycB and hycC

8. L-Lactate dehydrogenase (ubiquinone), EC 1.1.2.3
   L-Lactate + Ubiquinone-8 => Pyruvate + Ubiquinol-8  (cytosol)
   Genes: lldD

9. Pyruvate oxidase
   H2O + Pyruvate + Ubiquinone-8 => Acetate + CO2 + Ubiquinol-8  (cytosol)
   Genes: poxB

10. D-lactate dehydrogenase
   D-Lactate + Ubiquinone-8 => Pyruvate + Ubiquinol-8  (cytosol)
   Genes: dld

11. NADH dehydrogenase (ubiquinone-8 & 3 protons) (periplasm), EC 1.6.5.3
   4 H+ [cytosol] + NADH [cytosol] + Ubiquinone-8 [cytosol] => 3 H+ [periplasm] + NAD+ [cytosol] + Ubiquinol-8 [cytosol]
   Genes: nuoM and nuoJ and nuoB and nuoN and nuoF and nuoI and nuoK and nuoC and nuoG and nuoH and nuoA and nuoE and nuoL

12. NADH dehydrogenase (ubiquinone-8 )
   H+ + NADH + Ubiquinone-8 => NAD+ + Ubiquinol-8  (cytosol)
   Genes: ndh

13. NADPH Quinone Reductase (Ubiquinone-8)
   H+ + NADPH + Ubiquinone-8 => NADP+ + Ubiquinol-8  (cytosol)
   Genes: mdaB

14. NAD transhydrogenase, EC 1.6.1.1, 1.6.1.2, 1.6.1.3
   NAD+ + NADPH => NADH + NADP+  (cytosol)
   Genes: udhA or (pntB and pntA)

15. Nitrate reductase (Ubiquinol-8) (periplasm)
   2 H+ [cytosol] + Nitrate [cytosol] + Ubiquinol-8 [cytosol] => H2O [cytosol] + 2 H+ [periplasm] + Nitrite [cytosol] + Ubiquinone-8 [cytosol]
   Genes: (narG and narJ and narI and narH) or (narW and narV and narY and narZ)

16. Nitrite Reductase (NADH), EC 1.7.1.15, 1.7.1.4
   5 H+ + 3 NADH + Nitrite => 2 H2O + 3 NAD+ + Ammonium  (cytosol)
   Genes: nirB and nirD

17. Polyphosphate kinase
   ATP C10H12N5O13P3 + Diphosphate <=> ADP C10H12N5O10P2 + Inorganic triphosphate  (cytosol)
   Genes: ppk

18. Polyphosphate kinase
   ATP C10H12N5O13P3 + Phosphate <=> ADP C10H12N5O10P2 + Diphosphate  (cytosol)
   Genes: ppk

19. Quinol monooxygenase (Ubiquinol-8)
   2 O2 + Ubiquinol-8 => 2 H+ + 2 Superoxide anion + Ubiquinone-8  (cytosol)
   Genes: ygiN

20. NAD(P) transhydrogenase (periplasm), EC 1.6.1.1
   2 H+ [periplasm] + NADH [cytosol] + NADP+ [cytosol] => 2 H+ [cytosol] + NAD+ [cytosol] + NADPH [cytosol]
   Genes: pntB and pntA

21. Thioredoxin reductase (NADPH), EC 1.6.4.5, 1.8.1.9
   H+ + NADPH + Oxidized thioredoxin => NADP+ + Reduced thioredoxin  (cytosol)
   Genes: (trxB and trxA) or trxC

22. Dimethyl sulfoxide reductase (Menaquinol 8)
   Dimethyl sulfoxide + Menaquinol 8 => Dimethyl sulfide + H2O + Menaquinone 8  (cytosol)
   Genes: dmsA and dmsC and dmsB

23. Formate Dehydrogenase (menaquinone-8) (periplasm), EC 1.2.2.1
   Formate [periplasm] + 2 H+ [cytosol] + Menaquinone 8 [cytosol] => CO2 [cytosol] + H+ [periplasm] + Menaquinol 8 [cytosol]
   Genes: (fdoG and fdoI and fdoH) or (fdnI and fdnG and fdnH)

24. Nitrate reductase (Menaquinol-8) (periplasm)
   2 H+ [cytosol] + Menaquinol 8 [cytosol] + Nitrate [cytosol] => H2O [cytosol] + 2 H+ [periplasm] + Menaquinone 8 [cytosol] + Nitrite [cytosol]
   Genes: (narV and narW and narY and narZ) or (narG and narJ and narI and narH)

25. Glycerol-3-phosphate dehydrogenase (menaquinone-8)
   Glycerol 3-phosphate + Menaquinone 8 => Dihydroxyacetone phosphate + Menaquinol 8  (cytosol)
   Genes: glpB and glpA and glpC

26. Quinol monooxygenase (menaquinol 8)
   Menaquinol 8 + 2 O2 => 2 H+ + Menaquinone 8 + 2 Superoxide anion  (cytosol)
   Genes: ygiN

27. L-Lactate dehydrogenase (menaquinone), EC 1.1.2.3
   L-Lactate + Menaquinone 8 => Menaquinol 8 + Pyruvate  (cytosol)
   Genes: lldD

28. Trimethylamine N-oxide reductase (menaquinol 8)
   H+ + Menaquinol 8 + Trimethylamine N-oxide => H2O + Menaquinone 8 + Trimethylamine  (cytosol)
   Genes: dmsC and dmsA and dmsB

29. NADH dehydrogenase (menaquinone-8 & 0 protons)
   H+ + Menaquinone 8 + NADH => Menaquinol 8 + NAD+  (cytosol)
   Genes: ndh

30. NADH dehydrogenase (menaquinone-8 & 3 protons) (periplasm), EC 1.6.5.3
   4 H+ [cytosol] + Menaquinone 8 [cytosol] + NADH [cytosol] => 3 H+ [periplasm] + Menaquinol 8 [cytosol] + NAD+ [cytosol]
   Genes: nuoM and nuoJ and nuoB and nuoN and nuoF and nuoI and nuoK and nuoC and nuoG and nuoH and nuoA and nuoE and nuoL

31. NADPH Quinone Reductase (Menaquinone-8)
   H+ + Menaquinone 8 + NADPH => Menaquinol 8 + NADP+  (cytosol)
   Genes: mdaB

32. Dimethyl sulfoxide reductase (Demethylmenaquinol 8)
   2-Demethylmenaquinol 8 + Dimethyl sulfoxide => 2-Demethylmenaquinone 8 + Dimethyl sulfide + H2O  (cytosol)
   Genes: dmsA and dmsC and dmsB

33. Glycerol-3-phosphate dehydrogenase (demethylmenaquinone-8), EC 1.1.99.5
   2-Demethylmenaquinone 8 + Glycerol 3-phosphate => 2-Demethylmenaquinol 8 + Dihydroxyacetone phosphate  (cytosol)
   Genes: glpB and glpA and glpC

34. Trimethylamine N-oxide reductase (demethylmenaquinol 8)
   2-Demethylmenaquinol 8 + H+ + Trimethylamine N-oxide => 2-Demethylmenaquinone 8 + H2O + Trimethylamine  (cytosol)
   Genes: dmsA and dmsC and dmsB

35. NADH dehydrogenase (demethylmenaquinone-8 & 3 protons) (periplasm), EC 1.6.5.3
   2-Demethylmenaquinone 8 [cytosol] + 4 H+ [cytosol] + NADH [cytosol] => 2-Demethylmenaquinol 8 [cytosol] + 3 H+ [periplasm] + NAD+ [cytosol]
   Genes: nuoM and nuoJ and nuoB and nuoN and nuoF and nuoI and nuoC and nuoK and nuoG and nuoH and nuoA and nuoE and nuoL

36. NADH dehydrogenase (demethylmenaquinone-8 & 0 protons)
   2-Demethylmenaquinone 8 + H+ + NADH => 2-Demethylmenaquinol 8 + NAD+  (cytosol)
   Genes: ndh

37. NADPH Quinone Reductase (2-Demethylmenaquinone-8)
   2-Demethylmenaquinone 8 + H+ + NADPH => 2-Demethylmenaquinol 8 + NADP+  (cytosol)
   Genes: mdaB

Genes: atpF, atpD, atpI, atpA, atpB, atpG, atpE, atpH, atpC, cydB, cydA, cyoD, cyoA, cyoC, cyoB, dmsA, dmsC, dmsB, fdnI, fdnG, fdnH, fdoG, fdoI, fdoH, glpD, glpB, glpA, glpC, gcd, yliI, hycG, hycE, hycD, hycF, hycB, hycC, lldD, dld, ndh, nuoM, nuoJ, nuoB, nuoN, nuoF, nuoI, nuoK, nuoC, nuoG, nuoH, nuoA, nuoE, nuoL, mdaB, udhA, pntB, pntA, narG, narJ, narI, narH, narW, narV, narY, narZ, nirB, nirD, poxB, ppk, ygiN, trxB, trxA, trxC

Subsystem: Oxidative Phosphorylation